One subsystem of AGORA2 Shigella flexneri 1485 80, a genome-scale metabolic model of Shigella flexneri 1485 80, version 2.01: 17 reactions and 17 genes.

- D-Fructose 1-phosphate <=> Dihydroxyacetone phosphate + D-Glyceraldehyde in the cytosol. D-Fructose 1-Phosphate D-Glyceraldehyde-3-Phosphate-Lyase (EC 4.1.2.13), encoded by SF148580_RS17455. Rhea 30854; KEGG R02568; MetaNetX MNXR99460.
- L-Fuculose 1-phosphate <=> Dihydroxyacetone phosphate + (S)-lactaldehyde in the cytosol. L-fuculose 1-phosphate aldolase (EC 4.1.2.17), encoded by SF148580_RS16375. MetaNetX MNXR82812.
- L-Rhamnulose 1-phosphate <=> Dihydroxyacetone phosphate + (S)-lactaldehyde in the cytosol. Rhamnulose-1-phosphate aldolase (EC 4.1.2.19), encoded by SF148580_RS21035. MetaNetX MNXR84117.
- ATP + L-fuculose => ADP + L-Fuculose 1-phosphate + H+ in the cytosol. L-fuculokinase (EC 2.7.1.51), encoded by SF148580_RS16400. MetaNetX MNXR2193.
- D-Mannitol 1-phosphate + NAD+ <=> D-Fructose 6-phosphate + H+ + NADH in the cytosol. mannitol-1-phosphate 5-dehydrogenase (EC 1.1.1.17), encoded by SF148580_RS22925. MetaNetX MNXR83262.
- D-Mannose 6-phosphate <=> D-Fructose 6-phosphate in the cytosol. Mannose-6-Phosphate Isomerase (EC 5.3.1.8), encoded by SF148580_RS12325 or SF148580_RS09960. KEGG R01819; MetaNetX MNXR101382.
- NAD+ + D-Sorbitol 6-phosphate <=> D-Fructose 6-phosphate + H+ + NADH in the cytosol. sorbitol-6-phosphate dehydrogenase (EC 1.1.1.140), encoded by SF148580_RS19755 or SF148580_RS16615. MetaNetX MNXR84172.
- GDP + H+ + D-Mannose 1-phosphate => GDP-alpha-D-mannose(2-) + phosphate in the cytosol. Mannose-1-Phosphate Guanylyltransferase (GDP) (EC 2.7.7.22), encoded by SF148580_RS12325. Rhea 12908; KEGG R00883; MetaNetX MNXR101376.
- GDP-alpha-D-mannose(2-) => GDP-4-dehydro-6-deoxy-alpha-D-mannose(2-) + H2O in the cytosol. GDP-D-Mannose Dehydratase (EC 4.2.1.47), encoded by SF148580_RS12350. Rhea 23823; KEGG R00888; MetaNetX MNXR100377.
- GDP-4-dehydro-6-deoxy-alpha-D-mannose(2-) + H+ + NADPH => GDP-L-fucose(2-) + NADP+ in the cytosol. GDP-L-Fucose Synthase (EC 1.1.1.271), encoded by SF148580_RS12345. Rhea 18888; KEGG R05692; MetaNetX MNXR100108.
- H2O + mannotriose (beta-1,4) <=> D-Galactose + Melibiose in the cytosol. Alpha-galactosidase (EC 3.2.1.22), encoded by SF148580_RS20290. MetaNetX MNXR79744.
- D-Mannose 1-phosphate <=> D-Mannose 6-phosphate in the cytosol. Phosphomannomutase (EC 5.4.2.8), encoded by SF148580_RS12320. Rhea 11143; KEGG R01818; MetaNetX MNXR101729.
- L-Rhamnose <=> L-Rhamnulose in the cytosol. L-rhamnose isomerase (EC 5.3.1.14), encoded by SF148580_RS21030. MetaNetX MNXR4630.
- ATP + L-Rhamnulose => ADP + H+ + L-Rhamnulose 1-phosphate in the cytosol. rhamnulokinase (EC 2.7.1.5), encoded by SF148580_RS21025. MetaNetX MNXR4631.
- NADPH + L-Sorbose 1-phosphate <=> NADP+ + D-Sorbitol 6-phosphate in the cytosol. L-sorbose 1-phosphate reductase (EC 1.1.1.-), encoded by SF148580_RS19730. MetaNetX MNXR59462.
- D-glucose <=> D-Fructose in the cytosol. xylose isomerase (EC 5.3.1.5), encoded by SF148580_RS23070. MetaNetX MNXR93649.
- ATP + D-Fructose => ADP + D-Fructose 6-phosphate + H+ in the cytosol. Hexokinase (D-Fructose:ATP) (EC 2.7.1.1, 2.7.1.4), no gene assigned. KEGG R00867; MetaNetX MNXR100614.

Genes: SF148580_RS17455, SF148580_RS16400, SF148580_RS16375, SF148580_RS12345, SF148580_RS12350, SF148580_RS22925, SF148580_RS12325, SF148580_RS09960, SF148580_RS20290, SF148580_RS12320, SF148580_RS21030, SF148580_RS21025, SF148580_RS21035, SF148580_RS19755, SF148580_RS16615, SF148580_RS19730, SF148580_RS23070

Subsystem: Fructose and mannose metabolism